Model Exported from COBRA Toolbox (27410/group-assingment-team-10): Valine Leucine and Isoleucine Metabolism
Organism: Yarrowia lipolytica CLIB122
24 reactions and 12 genes.

reaction | equation | compartment | EC | gene rule | PMID
ACHBSm: 2 aceto 2 hydroxybutanoate synthase mitochondrial | 2_Oxobutanoate + H + Pyruvate => S 2 Aceto 2 hydroxybutanoate + CO2 | mitochondrion | 2.2.1.6 | YALI0C09636g and YALI0C00253g | -
KARA2im: ketol acid reductoisomerase 2 Aceto 2 hydroxybutanoate mitochondrial | S 2 Aceto 2 hydroxybutanoate + H + Nicotinamide adenine dinucleotide phosphate reduced => R 2 3 Dihydroxy 3 methylpentanoate + Nicotinamide adenine dinucleotide phosphate | mitochondrion | 1.1.1.86 | YALI0D03135g | -
DHAD2m: dihydroxy acid dehydratase 2 3 dihydroxy 3 methylpentanoate mitochondrial | R 2 3 Dihydroxy 3 methylpentanoate => S 3 Methyl 2 oxopentanoate + H2O | mitochondrion | 4.2.1.9 | YALI0C23408g | -
ILETAm: isoleucine transaminase mitochondrial | 2_Oxoglutarate + L_Isoleucine <=> S 3 Methyl 2 oxopentanoate + L_Glutamate | mitochondrion | 2.6.1.42 | YALI0D01265g | -
LEUTAm: leucine transaminase mitochondrial | 2_Oxoglutarate + L_Leucine <=> 4 Methyl 2 oxopentanoate + L_Glutamate | mitochondrion | 2.6.1.42, 2.6.1.6, 2.6.1.67 | YALI0D01265g | -
ACLSm: acetolactate synthase mitochondrial | H + 2 Pyruvate => S 2 Acetolactate + CO2 | mitochondrion | 2.2.1.6 | YALI0C09636g and YALI0C00253g | -
KARA1im: acetohydroxy acid isomeroreductase mitochondrial | S 2 Acetolactate + H + Nicotinamide adenine dinucleotide phosphate reduced => R 2 3 Dihydroxy 3 methylbutanoate + Nicotinamide adenine dinucleotide phosphate | mitochondrion | 1.1.1.383, 1.1.1.86 | YALI0D03135g | -
DHAD1m: dihydroxy acid dehydratase 2 3 dihydroxy 3 methylbutanoate mitochondrial | R 2 3 Dihydroxy 3 methylbutanoate => 3 Methyl 2 oxobutanoate + H2O | mitochondrion | 4.2.1.9 | YALI0C23408g | -
IPPSm: 2 isopropylmalate synthase mitochondrial | 3 Methyl 2 oxobutanoate + Acetyl_CoA + H2O => 3 Carboxy 3 hydroxy 4 methylpentanoate + Coenzyme_A + H | mitochondrion | 2.3.3.13 | YALI0B07447g | -
ILETA: isoleucine transaminase | 2_Oxoglutarate + L_Isoleucine <=> S 3 Methyl 2 oxopentanoate + L_Glutamate | cytoplasm | 2.6.1.42 | YALI0D01265g | -
LEUTA: leucine transaminase | 2_Oxoglutarate + L_Leucine <=> 4 Methyl 2 oxopentanoate + L_Glutamate | cytoplasm | 2.6.1.42, 2.6.1.6, 2.6.1.67 | YALI0D01265g | -
VALTA: valine transaminase | 2_Oxoglutarate + L_Valine <=> 3 Methyl 2 oxobutanoate + L_Glutamate | cytoplasm | 2.6.1.42, 2.6.1.6 | YALI0D01265g | -
IPPS: 2 isopropylmalate synthase | 3 Methyl 2 oxobutanoate + Acetyl_CoA + H2O => 3 Carboxy 3 hydroxy 4 methylpentanoate + Coenzyme_A + H | cytoplasm | 2.3.3.13 | YALI0B07447g | -
IPPMIb: 2 isopropylmalate hydratase | 2_Isopropylmaleate + H2O <=> 3 Carboxy 3 hydroxy 4 methylpentanoate | cytoplasm | 4.2.1.33 | YALI0B01364g | -
ILETRS: Isoleucyl tRNA synthetase | ATP + L_Isoleucine + tRNA Ile => AMP + L Isoleucyl tRNA Ile + Diphosphate | cytoplasm | 6.1.1.5 | YALI0C10780g and YALI0A00264g | -
ILETRSm: isoleucyl tRNA synthetase mitochondrial | ATP + L_Isoleucine + tRNA Ile => AMP + L Isoleucyl tRNA Ile + Diphosphate | mitochondrion | 6.1.1.5 | YALI0C10780g and YALI0A00264g | -
IPMD: 3 isopropylmalate dehydrogenase | 3 Carboxy 2 hydroxy 4 methylpentanoate + Nicotinamide adenine dinucleotide => 3 Carboxy 4 methyl 2 oxopentanoate + H + Nicotinamide adenine dinucleotide reduced | cytoplasm | 1.1.1.85 | - | -
OMCDC: 2 Oxo 4 methyl 3 carboxypentanoate decarboxylation | 3 Carboxy 4 methyl 2 oxopentanoate + H => 4 Methyl 2 oxopentanoate + CO2 | cytoplasm | 1.1.1.85 | YALI0D01265g | -
IPPMIa: 3 isopropylmalate dehydratase | 3 Carboxy 2 hydroxy 4 methylpentanoate <=> 2_Isopropylmaleate + H2O | cytoplasm | 4.2.1.33 | YALI0B01364g | -
LEUTRS: Leucyl tRNA synthetase | ATP + L_Leucine + tRNA Leu => AMP + L Leucyl tRNA Leu + Diphosphate | cytoplasm | 6.1.1.4 | YALI0F02299g or YALI0E24607g | -
LEUTRSm: leucyl tRNA synthetase mitochondrial | ATP + L_Leucine + tRNA Leu => AMP + L Leucyl tRNA Leu + Diphosphate | mitochondrion | 6.1.1.4 | YALI0F02299g or YALI0E24607g | -
OMCDCm: 2 oxo 4 methyl 3 carboxypentanoate decarboxylation | 3 Carboxy 4 methyl 2 oxopentanoate + H => 4 Methyl 2 oxopentanoate + CO2 | mitochondrion | 1.1.1.85 | YALI0D01265g | -
VALTRS: Valyl tRNA synthetase | ATP + tRNA Val + L_Valine => AMP + Diphosphate + L Valyl tRNA Val | cytoplasm | 6.1.1.9 | YALI0F20218g | -
VALTRSm: valyl tRNA synthetase mitochondrial | ATP + tRNA Val + L_Valine => AMP + Diphosphate + L Valyl tRNA Val | mitochondrion | 6.1.1.9 | YALI0F20218g | -

Genes: YALI0C09636g, YALI0C00253g, YALI0C23408g, YALI0D01265g, YALI0C10780g, YALI0A00264g, YALI0B01364g, YALI0B07447g, YALI0D03135g, YALI0F02299g, YALI0E24607g, YALI0F20218g